Cardiolipin Biosynthesis CL(8:0/18:0/20:0/25:0) (SMP0696568)

Organism: Rattus norvegicus
Category: Metabolite Pathway / Metabolic
Propagated by homology from SMP0239470

Summary:
Cardiolipin (CL) is an important component of the inner mitochondrial membrane where it constitutes about 20% of the total lipid composition. It is essential for the optimal function of numerous enzymes that are involved in mitochondrial energy metabolism (Wikipedia). Cardiolipin biosynthesis occurs mainly in the mitochondria, but there also exists an alternative synthesis route for CDP-diacylglycerol that takes place in the endoplasmic reticulum. This second route may supplement this pathway. All membrane-localized enzymes are coloured dark green in the image. First, dihydroxyacetone phosphate (or glycerone phosphate) from glycolysis is used by the cytosolic enzyme glycerol-3-phosphate dehydrogenase [NAD(+)] to synthesize sn-glycerol 3-phosphate. Second, the mitochondrial outer membrane enzyme glycerol-3-phosphate acyltransferase esterifies an acyl-group to the sn-1 position of sn-glycerol 3-phosphate to form 1-acyl-sn-glycerol 3-phosphate (lysophosphatidic acid or LPA). Third, the enzyme 1-acyl-sn-glycerol-3-phosphate acyltransferase converts LPA into phosphatidic acid (PA or 1,2-diacyl-sn-glycerol 3-phosphate) by esterifying an acyl-group to the sn-2 position of the glycerol backbone. PA is then transferred to the inner mitochondrial membrane to continue cardiolipin synthesis. Fourth, magnesium-dependent phosphatidate cytidylyltransferase catalyzes the conversion of PA into CDP-diacylglycerol. Fifth, CDP-diacylglycerol--glycerol-3-phosphate 3-phosphatidyltransferase synthesizes phosphatidylglycerophosphate (PGP). Sixth, phosphatidylglycerophosphatase and protein-tyrosine phosphatase dephosphorylates PGP to form phosphatidylglycerol (PG). Last, cardiolipin synthase catalyzes the synthesis of cardiolipin by transferring a phosphatidyl group from a second CDP-diacylglycerol to PG. It requires a divalent metal cation cofactor.

References:
PMID 15057822, PMID 22673903, PMID 15489334, PMID 15632090